De Novo Triacylglycerol Biosynthesis TG(22:0/18:3(6Z,9Z,12Z)/18:4(6Z,9Z,12Z,15Z)) (SMP0169691)

Organism: Rattus norvegicus
Category: Metabolite Pathway / Metabolic
Propagated by homology from SMP0019847

Summary:
A triglyceride (TG, triacylglycerol, TAG, or triacylglyceride) is an ester derived from glycerol and three fatty acids. Triglycerides are the main constituents of body fat in humans and other animals, as well as vegetable fat. They are also present in the blood to enable the bidirectional transference of adipose fat and blood glucose from the liver, and are a major component of human skin oils. (Wikipedia) De novo biosynthesis of triglycerides is also known as the phosphatidic acid pathway, and it is mainly associated with the liver and adipose tissue. All membrane-localized enzymes are coloured dark green in the image. First, dihydroxyacetone phosphate (or glycerone phosphate) from glycolysis is used by the cytosolic enzyme glycerol-3-phosphate dehydrogenase [NAD(+)] to synthesize sn-glycerol 3-phosphate. Second, the mitochondrial outer membrane enzyme glycerol-3-phosphate acyltransferase esterifies an acyl-group to the sn-1 position of sn-glycerol 3-phosphate to form 1-acyl-sn-glycerol 3-phosphate (lysophosphatidic acid or LPA). The next three steps are localized to the endoplasmic reticulum membrane. The enzyme 1-acyl-sn-glycerol-3-phosphate acyltransferase converts LPA into phosphatidic acid (1,2-diacyl-sn-glycerol 3-phosphate) by esterifying an acyl-group to the sn-2 position of the glycerol backbone. Next, magnesium-dependent phosphatidate phosphatase catalyzes the conversion of phosphatidic acid into diacylglycerol. Last, the enzyme diacylglycerol O-acyltransferase synthesizes triacylglycerol from diacylglycerol and a fatty acyl-CoA.

Reactions among these elements:
1. Dihydroxyacetone phosphate + NADH => Glycerol 3-phosphate + NAD; catalysed by Glycerol-3-phosphate dehydrogenase [NAD(+)], cytoplasmic
2. Docosanoyl-CoA + Glycerol 3-phosphate => Coenzyme A + LysoPA(22:0/0:0); catalysed by Glycerol-3-phosphate acyltransferase (Gpat2)
3. LysoPA(22:0/0:0) + γ-Linolenoyl-CoA => Coenzyme A + PA(22:0/18:3(6Z,9Z,12Z)); catalysed by 1-Acyl-sn-glycerol-3-phosphate acyltransferase
4. PA(22:0/18:3(6Z,9Z,12Z)) + Water => DG(22:0/18:3(6Z,9Z,12Z)/0:0) + Phosphate; catalysed by Phosphatidate phosphatase
5. DG(22:0/18:3(6Z,9Z,12Z)/0:0) + Stearidonoyl-CoA => TG(22:0/18:3(6Z,9Z,12Z)/18:4(6Z,9Z,12Z,15Z)) + Coenzyme A; catalysed by Diacylglycerol O-acyltransferase

Proteins:
Glycerol-3-phosphate dehydrogenase [NAD(+)], cytoplasmic (Gpd1, Q5I0F4)

Metabolites:
Coenzyme A; DG(22:0/18:3(6Z,9Z,12Z)/0:0); Dihydroxyacetone phosphate; Docosanoyl-CoA; Glycerol 3-phosphate; Hydrogen Ion; LysoPA(22:0/0:0); NAD; NADH; PA(22:0/18:3(6Z,9Z,12Z)); Phosphate; Stearidonoyl-CoA; TG(22:0/18:3(6Z,9Z,12Z)/18:4(6Z,9Z,12Z,15Z)); Water; γ-Linolenoyl-CoA

References:
PMID 15057822, PMID 22673903